# Aminoacyl-tRNA biosynthesis - Streptococcus iniae SF1
KEGG pathway sik00970
Organism: Streptococcus iniae SF1 (Prokaryotes > Bacteria > Bacilli > Streptococcus)
Derived from the reference map by orthology, which does not show that the pathway is active here.
Class: Genetic Information Processing > Translation

[Reactions]
* L-Tyrosine => L-Tyrosyl-tRNA(Tyr). ATP + L-Tyrosine + tRNA(Tyr) <=> AMP + Diphosphate + L-Tyrosyl-tRNA(Tyr) (R02918, EC 6.1.1.1). Catalysed by tyrosyl-tRNA synthetase: K710_0145.
* L-Alanine => L-Alanyl-tRNA. ATP + L-Alanine + tRNA(Ala) <=> AMP + Diphosphate + L-Alanyl-tRNA (R03038, EC 6.1.1.7). Catalysed by alanyl-tRNA synthetase: K710_0637.
* L-Arginine => L-Arginyl-tRNA(Arg). ATP + L-Arginine + tRNA(Arg) <=> AMP + Diphosphate + L-Arginyl-tRNA(Arg) (R03646, EC 6.1.1.19). Catalysed by arginyl-tRNA synthetase: K710_2158.
* L-Asparagine => L-Asparaginyl-tRNA(Asn). ATP + L-Asparagine + tRNA(Asn) <=> AMP + Diphosphate + L-Asparaginyl-tRNA(Asn) (R03648, EC 6.1.1.22). Catalysed by asparaginyl-tRNA synthetase: K710_1323.
* L-Asparaginyl-tRNA(Asn) => L-Aspartyl-tRNA(Asn). L-Asparaginyl-tRNA(Asn) + L-Glutamate + Orthophosphate + ADP <=> L-Aspartyl-tRNA(Asn) + L-Glutamine + ATP + H2O (R04212, EC 6.3.5.6). Catalysed by aspartyl-tRNA(Asn)/glutamyl-tRNA(Gln) amidotransferase subunit A: K710_1769; aspartyl-tRNA(Asn)/glutamyl-tRNA(Gln) amidotransferase subunit B: K710_1768; aspartyl-tRNA(Asn)/glutamyl-tRNA(Gln) amidotransferase subunit C: K710_1770.
* L-Cysteine => L-Cysteinyl-tRNA(Cys). ATP + L-Cysteine + tRNA(Cys) <=> AMP + Diphosphate + L-Cysteinyl-tRNA(Cys) (R03650, EC 6.1.1.16). Catalysed by cysteinyl-tRNA synthetase: K710_0318.
* L-Glutamate => L-Glutamyl-tRNA(Gln). ATP + L-Glutamate + tRNA(Gln) <=> AMP + Diphosphate + L-Glutamyl-tRNA(Gln) (R03651, EC 6.1.1.24). Catalysed by nondiscriminating glutamyl-tRNA synthetase: K710_1968.
* Glutaminyl-tRNA => L-Glutamyl-tRNA(Gln). Glutaminyl-tRNA + L-Glutamate + Orthophosphate + ADP <=> L-Glutamyl-tRNA(Gln) + L-Glutamine + ATP + H2O (R03905, EC 6.3.5.7). Catalysed by aspartyl-tRNA(Asn)/glutamyl-tRNA(Gln) amidotransferase subunit A: K710_1769; aspartyl-tRNA(Asn)/glutamyl-tRNA(Gln) amidotransferase subunit B: K710_1768; aspartyl-tRNA(Asn)/glutamyl-tRNA(Gln) amidotransferase subunit C: K710_1770.
* Glycine => Glycyl-tRNA(Gly). ATP + Glycine + tRNA(Gly) <=> AMP + Diphosphate + Glycyl-tRNA(Gly) (R03654, EC 6.1.1.14). Catalysed by glycyl-tRNA synthetase alpha chain: K710_1701; glycyl-tRNA synthetase beta chain: K710_1700.
* L-Histidine => L-Histidyl-tRNA(His). ATP + L-Histidine + tRNA(His) <=> AMP + Diphosphate + L-Histidyl-tRNA(His) (R03655, EC 6.1.1.21). Catalysed by histidyl-tRNA synthetase: K710_2163.
* L-Isoleucine => L-Isoleucyl-tRNA(Ile). ATP + L-Isoleucine + tRNA(Ile) <=> AMP + Diphosphate + L-Isoleucyl-tRNA(Ile) (R03656, EC 6.1.1.5). Catalysed by isoleucyl-tRNA synthetase: K710_0575.
* L-Leucine => L-Leucyl-tRNA. ATP + L-Leucine + tRNA(Leu) <=> AMP + Diphosphate + L-Leucyl-tRNA (R03657, EC 6.1.1.4). Catalysed by leucyl-tRNA synthetase: K710_2041.
* L-Lysine => L-Lysyl-tRNA. ATP + L-Lysine + tRNA(Lys) <=> AMP + Diphosphate + L-Lysyl-tRNA (R03658, EC 6.1.1.6). Catalysed by lysyl-tRNA synthetase, class II: K710_1356.
* L-Methionine => L-Methionyl-tRNA. ATP + L-Methionine + tRNA(Met) <=> AMP + Diphosphate + L-Methionyl-tRNA (R03659, EC 6.1.1.10). Catalysed by methionyl-tRNA synthetase: K710_1514.
* L-Methionyl-tRNA + 10-Formyltetrahydrofolate <=> Tetrahydrofolate + N-Formylmethionyl-tRNA (R03940, EC 2.1.2.9). Catalysed by methionyl-tRNA formyltransferase: K710_1657.
* L-Phenylalanine => L-Phenylalanyl-tRNA(Phe). ATP + L-Phenylalanine + tRNA(Phe) <=> AMP + Diphosphate + L-Phenylalanyl-tRNA(Phe) (R03660, EC 6.1.1.20). Catalysed by phenylalanyl-tRNA synthetase alpha chain: K710_1257; phenylalanyl-tRNA synthetase beta chain: K710_1255.
* L-Proline => L-Prolyl-tRNA(Pro). ATP + L-Proline + tRNA(Pro) <=> AMP + Diphosphate + L-Prolyl-tRNA(Pro) (R03661, EC 6.1.1.15). Catalysed by prolyl-tRNA synthetase: K710_0303.
* L-Serine => L-Seryl-tRNA(Ser). ATP + L-Serine + tRNA(Ser) <=> AMP + Diphosphate + L-Seryl-tRNA(Ser) (R03662, EC 6.1.1.11). Catalysed by seryl-tRNA synthetase: K710_1741.
* L-Threonine => L-Threonyl-tRNA(Thr). ATP + L-Threonine + tRNA(Thr) <=> AMP + Diphosphate + L-Threonyl-tRNA(Thr) (R03663, EC 6.1.1.3). Catalysed by threonyl-tRNA synthetase: K710_1446.
* L-Tryptophan => L-Tryptophanyl-tRNA(Trp). ATP + L-Tryptophan + tRNA(Trp) <=> AMP + Diphosphate + L-Tryptophanyl-tRNA(Trp) (R03664, EC 6.1.1.2). Catalysed by tryptophanyl-tRNA synthetase: K710_2205.
* L-Valine => L-Valyl-tRNA(Val). ATP + L-Valine + tRNA(Val) <=> AMP + Diphosphate + L-Valyl-tRNA(Val) (R03665, EC 6.1.1.9). Catalysed by valyl-tRNA synthetase: K710_0512.
* L-Aspartate => L-Aspartyl-tRNA(Asp). tRNA(Asp) + L-Aspartate + ATP <=> L-Aspartyl-tRNA(Asp) + Diphosphate + AMP (R05577, EC 6.1.1.12). Catalysed by aspartyl-tRNA synthetase: K710_2162.
* L-Glutamate => L-Glutamyl-tRNA(Glu). tRNA(Glu) + L-Glutamate + ATP <=> L-Glutamyl-tRNA(Glu) + Diphosphate + AMP (R05578, EC 6.1.1.24). Catalysed by nondiscriminating glutamyl-tRNA synthetase: K710_1968.
* L-Serine => L-Seryl-tRNA(Sec). ATP + L-Serine + tRNA(Sec) <=> AMP + Diphosphate + L-Seryl-tRNA(Sec) (R08218, EC 6.1.1.11). Catalysed by seryl-tRNA synthetase: K710_1741.

[Other genes on the map]
* K710_0026: tRNA-Ala [K14218]
* K710_1637: tRNA-Ala [K14218]
* K710_0444: tRNA-Ala [K14218]
* K710_0389: tRNA-Ala [K14218]
* K710_2212: tRNA-Arg [K14219]
* K710_0869: tRNA-Arg [K14219]
* K710_1300: tRNA-Arg [K14219]
* K710_0036: tRNA-Arg [K14219]
* K710_0393: tRNA-Arg [K14219]
* K710_1633: tRNA-Arg [K14219]
* K710_2209: tRNA-Asn [K14220]
* K710_1634: tRNA-Asn [K14220]
* K710_0392: tRNA-Asn [K14220]
* K710_0030: tRNA-Asp [K14221]
* K710_0448: tRNA-Asp [K14221]
* K710_2120: tRNA-Cys [K14222]
* K710_0867: tRNA-Gln [K14223]
* K710_0453: tRNA-Glu [K14224]
* K710_2210: tRNA-Glu [K14224]
* K710_0034: tRNA-Gly [K14225]
* K710_0043: tRNA-Gly [K14225]
* K710_0044: tRNA-Ile [K14227]
* K710_0452: tRNA-Ile [K14227]
* K710_0035: tRNA-Leu [K14228]
* K710_0032: tRNA-Leu [K14228]
* K710_0450: tRNA-Leu [K14228]
* K710_0410: tRNA-Leu [K14228]
* K710_0031: tRNA-Lys [K14229]
* K710_0449: tRNA-Lys [K14229]
* K710_0269: tRNA-Lys [K14229]
* K710_0041: tRNA-Met [K14230]
* K710_0039: tRNA-Met [K14230]
* K710_0038: tRNA-Met [K14230]
* K710_0042: tRNA-Phe [K14231]
* K710_0037: tRNA-Pro [K14232]
* K710_0045: tRNA-Ser [K14233]
* K710_1722: tRNA-Ser [K14233]
* K710_0040: tRNA-Ser [K14233]
* K710_1516: tRNA-Ser [K14233]
* K710_0503: tRNA-Thr [K14234]
* K710_0033: tRNA-Thr [K14234]
* K710_0451: tRNA-Thr [K14234]
* K710_0866: tRNA-Tyr [K14236]
* K710_0029: tRNA-Val [K14237]
* K710_0447: tRNA-Val [K14237]
